Fatty acid synthesis in Escherichia coli KTE193
Subsystem of AGORA2 Escherichia coli KTE193, a genome-scale metabolic model of Escherichia coli KTE193, version 2.01. It holds 132 reactions and 13 genes.

- 10-methyl-trans-undec-2-enoyl-ACP + H+ + NADH -> 10-methyl-undecanoyl-ACP + NAD+ in the cytosol. 10-methyl-trans-undec-2-enoyl-ACPNAD+ oxidoreductase (A-specific) (EC 1.3.1.9), encoded by A13W_RS01725.
- 10-methyl-undecanoyl-ACP + H+ + Malonyl-[acyl-carrier protein] -> 12-methyl-3-oxo-tridecanoyl-ACP + acyl carrier protein + CO2 in the cytosol. 10-methyl-undecanoyl-ACPmalonyl-[acyl-carrier-protein] C-acyltransferase (decarboxylating) (EC 2.3.1.41), encoded by A13W_RS23370 and A13W_RS23390.
- 12-methyl-3-oxo-tridecanoyl-ACP + H+ + NADPH <-> 12-methyl-3-hydroxy-tridecanoyl-ACP + NADP+ in the cytosol. 12-methyl-3-oxo-tridecanoyl-ACPNADP+ oxidoreductase (EC 1.1.1.100), encoded by A13W_RS24010 or A13W_RS23380.
- acyl carrier protein + CO2 + H2O + Myristoyl-ACP (n-C14:0ACP) + 2 NADP+ -> Dodecanoyl-ACP (n-C12:0ACP) + 3 H+ + Malonyl-[acyl-carrier protein] + 2 NADPH in the cytosol. Fatty-acyl-ACP synthase (n-C14:0ACP), reversed, no gene assigned.
- Dodecanoyl-ACP (n-C12:0ACP) + H+ + Malonyl-[acyl-carrier protein] -> 3-Oxotetradecanoyl-[acyl-carrier protein] + acyl carrier protein + CO2 in the cytosol. 3-oxoacyl-[acyl-carrier-protein] synthase (n-C14:0) (EC 2.3.1.41), encoded by (A13W_RS23370 and A13W_RS23390) or A13W_RS18095.
- 3-Oxotetradecanoyl-[acyl-carrier protein] + H+ + NADPH <-> (R)-3-Hydroxytetradecanoyl-[acyl-carrier protein] + NADP+ in the cytosol. 3-oxoacyl-[acyl-carrier-protein] reductase (n-C14:0) (EC 1.1.1.100), encoded by A13W_RS23380 or A13W_RS24010.
- (R)-3-Hydroxytetradecanoyl-[acyl-carrier protein] -> H2O + trans-Tetradec-2-enoyl-[acyl-carrier protein] in the cytosol. 3-hydroxyacyl-[acyl-carrier-protein] dehydratase (n-C14:0) (EC 4.2.1.59), no gene assigned.
- H+ + NADH + trans-Tetradec-2-enoyl-[acyl-carrier protein] -> Myristoyl-ACP (n-C14:0ACP) + NAD+ in the cytosol. enoyl-[acyl-carrier-protein] reductase (NADH) (n-C14:0) (EC 1.3.1.9), encoded by A13W_RS01725.
- H+ + Malonyl-[acyl-carrier protein] + Myristoyl-ACP (n-C14:0ACP) -> 3-Oxohexadecanoyl-[acyl-carrier protein] + acyl carrier protein + CO2 in the cytosol. 3-oxoacyl-[acyl-carrier-protein] synthase (n-C16:0) (EC 2.3.1.41), encoded by (A13W_RS23390 and A13W_RS23370) or A13W_RS18095.
- 3-Oxohexadecanoyl-[acyl-carrier protein] + H+ + NADPH <-> R-3-hydroxypalmitoyl-[acyl-carrier protein] + NADP+ in the cytosol. 3-oxoacyl-[acyl-carrier-protein] reductase (n-C16:0) (EC 1.1.1.100), encoded by A13W_RS24010 or A13W_RS23380.
- R-3-hydroxypalmitoyl-[acyl-carrier protein] -> H2O + trans-Hexadec-2-enoyl-[acyl-carrier protein] in the cytosol. 3-hydroxyacyl-[acyl-carrier-protein] dehydratase (n-C16:0) (EC 4.2.1.59), no gene assigned.
- H+ + NADH + trans-Hexadec-2-enoyl-[acyl-carrier protein] -> NAD+ + Palmitoyl-ACP (n-C16:0ACP) in the cytosol. enoyl-[acyl-carrier-protein] reductase (NADH) (n-C16:0) (EC 1.3.1.9), encoded by A13W_RS01725.
- H+ + Malonyl-[acyl-carrier protein] + Palmitoyl-ACP (n-C16:0ACP) -> 3-Oxooctadecanoyl-[acyl-carrier protein] + acyl carrier protein + CO2 in the cytosol. 3-oxoacyl-[acyl-carrier-protein] synthase (n-C18:0) (EC 2.3.1.41), encoded by A13W_RS23370 and A13W_RS23390.
- 3-Oxooctadecanoyl-[acyl-carrier protein] + H+ + NADPH <-> (R)-3-Hydroxyoctadecanoyl-[acyl-carrier protein] + NADP+ in the cytosol. 3-oxoacyl-[acyl-carrier-protein] reductase (n-C18:0) (EC 1.1.1.100), encoded by A13W_RS24010 or A13W_RS23380.
- (R)-3-Hydroxyoctadecanoyl-[acyl-carrier protein] -> H2O + trans-octadec-2-enoyl-[acyl-carrier protein] in the cytosol. 3-hydroxyacyl-[acyl-carrier-protein] dehydratase (n-C18:0) (EC 4.2.1.59), no gene assigned.
- H+ + NADH + trans-octadec-2-enoyl-[acyl-carrier protein] -> NAD+ + Octadecanoyl-ACP (n-C18:0ACP) in the cytosol. enoyl-[acyl-carrier-protein] reductase (NADH) (n-C18:0) (EC 1.3.1.9), encoded by A13W_RS01725.
- H+ + Malonyl-[acyl-carrier protein] + Octanoyl-ACP (n-C8:0ACP) -> 3-Oxodecanoyl-[acyl-carrier protein] + acyl carrier protein + CO2 in the cytosol. 3-oxoacyl-[acyl-carrier-protein] synthase (n-C10:0) (EC 2.3.1.41), encoded by (A13W_RS23390 and A13W_RS23370) or A13W_RS18095.
- 3-Oxodecanoyl-[acyl-carrier protein] + H+ + NADPH <-> (R)-3-Hydroxydecanoyl-[acyl-carrier protein] + NADP+ in the cytosol. 3-oxoacyl-[acyl-carrier-protein] reductase (n-C10:0) (EC 1.1.1.100), encoded by A13W_RS23380 or A13W_RS24010.
- (R)-3-Hydroxydecanoyl-[acyl-carrier protein] -> H2O + trans-Dec-2-enoyl-[acyl-carrier protein] in the cytosol. 3-hydroxyacyl-[acyl-carrier-protein] dehydratase (n-C10:0) (EC 4.2.1.59), no gene assigned.
- H+ + NADH + trans-Dec-2-enoyl-[acyl-carrier protein] -> Decanoyl-ACP (n-C10:0ACP) + NAD+ in the cytosol. enoyl-[acyl-carrier-protein] reductase (NADH) (n-C10:0) (EC 1.3.1.9), encoded by A13W_RS01725.
- Decanoyl-ACP (n-C10:0ACP) + H+ + Malonyl-[acyl-carrier protein] -> 3-Oxododecanoyl-[acyl-carrier protein] + acyl carrier protein + CO2 in the cytosol. 3-oxoacyl-[acyl-carrier-protein] synthase (n-C12:0) (EC 2.3.1.41), encoded by (A13W_RS23390 and A13W_RS23370) or A13W_RS18095.
- 3-Oxododecanoyl-[acyl-carrier protein] + H+ + NADPH <-> (R)-3-Hydroxydodecanoyl-[acyl-carrier protein] + NADP+ in the cytosol. 3-oxoacyl-[acyl-carrier-protein] reductase (n-C12:0) (EC 1.1.1.100), encoded by A13W_RS23380 or A13W_RS24010.
- (R)-3-Hydroxydodecanoyl-[acyl-carrier protein] -> H2O + trans-Dodec-2-enoyl-[acyl-carrier protein] in the cytosol. 3-hydroxyacyl-[acyl-carrier-protein] dehydratase (n-C12:0) (EC 4.2.1.59), no gene assigned.
- H+ + NADH + trans-Dodec-2-enoyl-[acyl-carrier protein] -> Dodecanoyl-ACP (n-C12:0ACP) + NAD+ in the cytosol. enoyl-[acyl-carrier-protein] reductase (NADH) (n-C12:0) (EC 1.3.1.9), encoded by A13W_RS01725.
- 10-methyl-dodecanoyl-ACP + H+ + Malonyl-[acyl-carrier protein] -> 12-methyl-3-oxo-tetra-decanoyl-ACP + acyl carrier protein + CO2 in the cytosol. 10-methyl-dodecanoyl-ACPmalonyl-[acyl-carrier-protein] C-acyltransferase (decarboxylating) (EC 2.3.1.41), encoded by A13W_RS23390 and A13W_RS23370.
- 12-methyl-3-oxo-tetra-decanoyl-ACP + H+ + NADPH <-> 12-methyl-3-hydroxy-tetra-decanoyl-ACP + NADP+ in the cytosol. 12-methyl-3-oxo-tetra-decanoyl-ACPNADP+ oxidoreductase (EC 1.1.1.100), encoded by A13W_RS23380 or A13W_RS24010.
- 12-methyl-3-hydroxy-tetra-decanoyl-ACP -> 12-methyl-trans-tetra-dec-2-enoyl-ACP + H2O in the cytosol. 12-methyl-3-hydroxy-tetra-decanoyl-ACP hydro-lyase (EC 4.2.1.59), no gene assigned.
- 12-methyl-trans-tetra-dec-2-enoyl-ACP + H+ + NADH -> 12-methyl-tetra-decanoyl-ACP + NAD+ in the cytosol. 12-methyl-trans-tetra-dec-2-enoyl-ACPNAD+ oxidoreductase (A-specific) (EC 1.3.1.9), encoded by A13W_RS01725.
- 12-methyl-tetra-decanoyl-ACP + H+ + Malonyl-[acyl-carrier protein] -> 14-methyl-3-oxo-hexa-decanoyl-ACP + acyl carrier protein + CO2 in the cytosol. 12-methyl-tetra-decanoyl-ACPmalonyl-[acyl-carrier-protein] C-acyltransferase (decarboxylating) (EC 2.3.1.41), encoded by A13W_RS23390 and A13W_RS23370.
- 14-methyl-3-oxo-hexa-decanoyl-ACP + H+ + NADPH <-> 14-methyl-3-hydroxy-hexa-decanoyl-ACP + NADP+ in the cytosol. 14-methyl-3-oxo-hexa-decanoyl-ACPNADP+ oxidoreductase (EC 1.1.1.100), encoded by A13W_RS24010 or A13W_RS23380.
- 14-methyl-3-hydroxy-hexa-decanoyl-ACP -> 14-methyl-trans-hexa-dec-2-enoyl-ACP + H2O in the cytosol. 14-methyl-3-hydroxy-hexa-decanoyl-ACP hydro-lyase (EC 4.2.1.59), no gene assigned.
- 14-methyl-trans-hexa-dec-2-enoyl-ACP + H+ + NADH -> 14-methyl-hexa-decanoyl-ACP + NAD+ in the cytosol. 14-methyl-trans-hexa-dec-2-enoyl-ACPNAD+ oxidoreductase (A-specific) (EC 1.3.1.9), encoded by A13W_RS01725.
- 11-methyl-dodecanoyl-ACP + H+ + Malonyl-[acyl-carrier protein] -> 13-methyl-3-oxo-tetra-decanoyl-ACP + acyl carrier protein + CO2 in the cytosol. 11-methyl-dodecanoyl-ACPmalonyl-[acyl-carrier-protein] C-acyltransferase (decarboxylating) (EC 2.3.1.41), encoded by A13W_RS23370 and A13W_RS23390.
- 13-methyl-3-oxo-tetra-decanoyl-ACP + H+ + NADPH <-> 13-methyl-3-hydroxy-tetra-decanoyl-ACP + NADP+ in the cytosol. 13-methyl-3-oxo-tetra-decanoyl-ACPNADP+ oxidoreductase (EC 1.1.1.100), encoded by A13W_RS23380 or A13W_RS24010.
- 13-methyl-3-hydroxy-tetra-decanoyl-ACP -> 13-methyl-trans-tetra-dec-2-enoyl-ACP + H2O in the cytosol. 13-methyl-3-hydroxy-tetra-decanoyl-ACP hydro-lyase (EC 4.2.1.59), no gene assigned.
- 13-methyl-trans-tetra-dec-2-enoyl-ACP + H+ + NADH -> 13-methyl-tetra-decanoyl-ACP + NAD+ in the cytosol. 13-methyl-trans-tetra-dec-2-enoyl-ACPNAD+ oxidoreductase (A-specific) (EC 1.3.1.9), encoded by A13W_RS01725.
- 13-methyl-tetra-decanoyl-ACP + H+ + Malonyl-[acyl-carrier protein] -> 15-methyl-3-oxo-hexa-decanoyl-ACP + acyl carrier protein + CO2 in the cytosol. 13-methyl-tetra-decanoyl-ACPmalonyl-[acyl-carrier-protein] C-acyltransferase (decarboxylating) (EC 2.3.1.41), encoded by A13W_RS23370 and A13W_RS23390.
- 15-methyl-3-oxo-hexa-decanoyl-ACP + H+ + NADPH <-> 15-methyl-3-hydroxy-hexa-decanoyl-ACP + NADP+ in the cytosol. 15-methyl-3-oxo-hexa-decanoyl-ACPNADP+ oxidoreductase (EC 1.1.1.100), encoded by A13W_RS24010 or A13W_RS23380.
- 15-methyl-3-hydroxy-hexa-decanoyl-ACP -> 15-methyl-trans-hexa-dec-2-enoyl-ACP + H2O in the cytosol. 15-methyl-3-hydroxy-hexa-decanoyl-ACP hydro-lyase (EC 4.2.1.59), no gene assigned.
- 15-methyl-trans-hexa-dec-2-enoyl-ACP + H+ + NADH -> 15-methyl-hexa-decanoyl-ACP + NAD+ in the cytosol. 15-methyl-trans-hexa-dec-2-enoyl-ACPNAD+ oxidoreductase (A-specific) (EC 1.3.1.9), encoded by A13W_RS01725.
- 12-methyl-tridecanoyl-ACP + H+ + Malonyl-[acyl-carrier protein] -> 14-methyl-3-oxo-pentadecanoyl-ACP + acyl carrier protein + CO2 in the cytosol. 12-methyl-tridecanoyl-ACPmalonyl-[acyl-carrier-protein] C-acyltransferase (decarboxylating) (EC 2.3.1.41), encoded by A13W_RS23370 and A13W_RS23390.
- 14-methyl-3-oxo-pentadecanoyl-ACP + H+ + NADPH <-> 14-methyl-3-hydroxy-pentadecanoyl-ACP + NADP+ in the cytosol. 14-methyl-3-oxo-pentadecanoyl-ACPNADP+ oxidoreductase (EC 1.1.1.100), encoded by A13W_RS23380 or A13W_RS24010.
- 2-methylpropionyl-ACP,isobutyryl-ACP + H+ + Malonyl-[acyl-carrier protein] -> 4-methyl-3-oxo-pentanoyl-ACP + acyl carrier protein + CO2 in the cytosol. 2-methylpropionyl-ACPmalonyl-[acyl-carrier-protein] C-acyltransferase (decarboxylating) (EC 2.3.1.41), encoded by A13W_RS23370 and A13W_RS23390.
- 4-methyl-3-oxo-pentanoyl-ACP + H+ + NADPH <-> 4-methyl-3-hydroxy-pentanoyl-ACP + NADP+ in the cytosol. 4-methyl-3-oxo-pentanoyl-ACPNADP+ oxidoreductase (EC 1.1.1.100), encoded by A13W_RS24010 or A13W_RS23380.
- 3-methylbutanoyl-ACP,isovaleryl-ACP + H+ + Malonyl-[acyl-carrier protein] -> 5-methyl-3-oxo-hexanoyl-ACP + acyl carrier protein + CO2 in the cytosol. 3-methylbutanoyl-ACPmalonyl-[acyl-carrier-protein] C-acyltransferase (decarboxylating) (EC 2.3.1.41), encoded by A13W_RS23390 and A13W_RS23370.
- 5-methyl-3-oxo-hexanoyl-ACP + H+ + NADPH <-> 5-methyl-3-hydroxy-hexanoyl-ACP + NADP+ in the cytosol. 5-methyl-3-oxo-hexanoyl-ACPNADP+ oxidoreductase (EC 1.1.1.100), encoded by A13W_RS24010 or A13W_RS23380.
- 5-methyl-3-hydroxy-hexanoyl-ACP -> 5-methyl-trans-hex-2-enoyl-ACP + H2O in the cytosol. 5-methyl-3-hydroxy-hexanoyl-ACP hydro-lyase (EC 4.2.1.59), no gene assigned.
- 5-methyl-trans-hex-2-enoyl-ACP + H+ + NADH -> 5-methyl-hexanoyl-ACP + NAD+ in the cytosol. 5-methyl-trans-hex-2-enoyl-ACPNAD+ oxidoreductase (A-specific) (EC 1.3.1.9), encoded by A13W_RS01725.
- 5-methyl-hexanoyl-ACP + H+ + Malonyl-[acyl-carrier protein] -> 7-methyl-3-oxo-octanoyl-ACP + acyl carrier protein + CO2 in the cytosol. 5-methyl-hexanoyl-ACPmalonyl-[acyl-carrier-protein] C-acyltransferase (decarboxylating) (EC 2.3.1.41), encoded by A13W_RS23370 and A13W_RS23390.
- 7-methyl-3-oxo-octanoyl-ACP + H+ + NADPH <-> 7-methyl-3-hydroxy-octanoyl-ACP + NADP+ in the cytosol. 7-methyl-3-oxo-octanoyl-ACPNADP+ oxidoreductase (EC 1.1.1.100), encoded by A13W_RS24010 or A13W_RS23380.
- 7-methyl-3-hydroxy-octanoyl-ACP -> 7-methyl-trans-oct-2-enoyl-ACP + H2O in the cytosol. 7-methyl-3-hydroxy-octanoyl-ACP hydro-lyase (EC 4.2.1.59), no gene assigned.
- 7-methyl-trans-oct-2-enoyl-ACP + H+ + NADH -> 7-methyl-octanoyl-ACP + NAD+ in the cytosol. 7-methyl-trans-oct-2-enoyl-ACPNAD+ oxidoreductase (A-specific) (EC 1.3.1.9), encoded by A13W_RS01725.
- 7-methyl-octanoyl-ACP + H+ + Malonyl-[acyl-carrier protein] -> 9-methyl-3-oxo-decanoyl-ACP + acyl carrier protein + CO2 in the cytosol. 7-methyl-octanoyl-ACPmalonyl-[acyl-carrier-protein] C-acyltransferase (decarboxylating) (EC 2.3.1.41), encoded by A13W_RS23390 and A13W_RS23370.
- 9-methyl-3-oxo-decanoyl-ACP + H+ + NADPH <-> 9-methyl-3-hydroxy-decanoyl-ACP + NADP+ in the cytosol. 9-methyl-3-oxo-decanoyl-ACPNADP+ oxidoreductase (EC 1.1.1.100), encoded by A13W_RS23380 or A13W_RS24010.
- 9-methyl-3-hydroxy-decanoyl-ACP -> 9-methyl-trans-dec-2-enoyl-ACP + H2O in the cytosol. 9-methyl-3-hydroxy-decanoyl-ACP hydro-lyase (EC 4.2.1.59), no gene assigned.
- 9-methyl-trans-dec-2-enoyl-ACP + H+ + NADH -> 9-methyl-decanoyl-ACP + NAD+ in the cytosol. 9-methyl-trans-dec-2-enoyl-ACPNAD+ oxidoreductase (A-specific) (EC 1.3.1.9), encoded by A13W_RS01725.
- 9-methyl-decanoyl-ACP + H+ + Malonyl-[acyl-carrier protein] -> 11-methyl-3-oxo-dodecanoyl-ACP + acyl carrier protein + CO2 in the cytosol. 9-methyl-decanoyl-ACPmalonyl-[acyl-carrier-protein] C-acyltransferase (decarboxylating) (EC 2.3.1.41), encoded by A13W_RS23370 and A13W_RS23390.
- 11-methyl-3-oxo-dodecanoyl-ACP + H+ + NADPH <-> 11-methyl-3-hydroxy-dodecanoyl-ACP + NADP+ in the cytosol. 11-methyl-3-oxo-dodecanoyl-ACPNADP+ oxidoreductase (EC 1.1.1.100), encoded by A13W_RS23380 or A13W_RS24010.
- 11-methyl-3-hydroxy-dodecanoyl-ACP -> 11-methyl-trans-dodec-2-enoyl-ACP + H2O in the cytosol. 11-methyl-3-hydroxy-dodecanoyl-ACP hydro-lyase (EC 4.2.1.59), no gene assigned.
- 11-methyl-trans-dodec-2-enoyl-ACP + H+ + NADH -> 11-methyl-dodecanoyl-ACP + NAD+ in the cytosol. 11-methyl-trans-dodec-2-enoyl-ACPNAD+ oxidoreductase (A-specific) (EC 1.3.1.9), encoded by A13W_RS01725.
- 2-methylbutanoyl-ACP,2-methylbutyryl-ACP + H+ + Malonyl-[acyl-carrier protein] -> 4-methyl-3-oxo-hexanoyl-ACP + acyl carrier protein + CO2 in the cytosol. 4-methyl-3-oxo-hexanoyl-ACPmalonyl-[acyl-carrier-protein] C-acyltransferase (decarboxylating) (EC 2.3.1.41), encoded by A13W_RS23370 and A13W_RS23390.
- 4-methyl-3-oxo-hexanoyl-ACP + H+ + NADPH <-> 4-methyl-3-hydroxy-hexanoyl-ACP + NADP+ in the cytosol. 4-methyl-3-oxo-hexanoyl-ACPNADP+ oxidoreductase (EC 1.1.1.100), encoded by A13W_RS23380 or A13W_RS24010.
- 4-methyl-3-hydroxy-hexanoyl-ACP -> 4-methyl-trans-hex-2-enoyl-ACP + H2O in the cytosol. 4-methyl-3-hydroxy-hexanoyl-ACP hydro-lyase (EC 4.2.1.59), no gene assigned.
- 4-methyl-trans-hex-2-enoyl-ACP + H+ + NADH -> 4-methyl-hexanoyl-ACP + NAD+ in the cytosol. 4-methyl-trans-hex-2-enoyl-ACPNAD+ oxidoreductase (A-specific) (EC 1.3.1.9), encoded by A13W_RS01725.
- 4-methyl-hexanoyl-ACP + H+ + Malonyl-[acyl-carrier protein] -> 6-methyl-3-oxo-octanoyl-ACP + acyl carrier protein + CO2 in the cytosol. 4-methyl-hexanoyl-ACPmalonyl-[acyl-carrier-protein] C-acyltransferase (decarboxylating) (EC 2.3.1.41), encoded by A13W_RS23390 and A13W_RS23370.
- 6-methyl-3-oxo-octanoyl-ACP + H+ + NADPH <-> 6-methyl-3-hydroxy-octanoyl-ACP + NADP+ in the cytosol. 6-methyl-3-oxo-octanoyl-ACPNADP+ oxidoreductase (EC 1.1.1.100), encoded by A13W_RS23380 or A13W_RS24010.
- 6-methyl-3-hydroxy-octanoyl-ACP -> 6-methyl-trans-oct-2-enoyl-ACP + H2O in the cytosol. 6-methyl-3-hydroxy-octanoyl-ACP hydro-lyase (EC 4.2.1.59), no gene assigned.
- 6-methyl-trans-oct-2-enoyl-ACP + H+ + NADH -> 6-methyl-octanoyl-ACP + NAD+ in the cytosol. 6-methyl-trans-oct-2-enoyl-ACPNAD+ oxidoreductase (A-specific) (EC 1.3.1.9), encoded by A13W_RS01725.
- 6-methyl-octanoyl-ACP + H+ + Malonyl-[acyl-carrier protein] -> 8-methyl-3-oxo-decanoyl-ACP + acyl carrier protein + CO2 in the cytosol. 6-methyl-octanoyl-ACPmalonyl-[acyl-carrier-protein] C-acyltransferase (decarboxylating) (EC 2.3.1.41), encoded by A13W_RS23390 and A13W_RS23370.
- 8-methyl-3-oxo-decanoyl-ACP + H+ + NADPH <-> 8-methyl-3-hydroxy-decanoyl-ACP + NADP+ in the cytosol. 8-methyl-3-oxo-decanoyl-ACPNADP+ oxidoreductase (EC 1.1.1.100), encoded by A13W_RS23380 or A13W_RS24010.
- 8-methyl-3-hydroxy-decanoyl-ACP -> 8-methyl-trans-dec-2-enoyl-ACP + H2O in the cytosol. 8-methyl-3-hydroxy-decanoyl-ACP hydro-lyase (EC 4.2.1.59), no gene assigned.
- 8-methyl-trans-dec-2-enoyl-ACP + H+ + NADH -> 8-methyl-decanoyl-ACP + NAD+ in the cytosol. 8-methyl-trans-dec-2-enoyl-ACPNAD+ oxidoreductase (A-specific) (EC 1.3.1.9), encoded by A13W_RS01725.
- 8-methyl-decanoyl-ACP + H+ + Malonyl-[acyl-carrier protein] -> 10-methyl-3-oxo-dodecanoyl-ACP + acyl carrier protein + CO2 in the cytosol. 8-methyl-decanoyl-ACPmalonyl-[acyl-carrier-protein] C-acyltransferase (decarboxylating) (EC 2.3.1.41), encoded by A13W_RS23390 and A13W_RS23370.
- 10-methyl-3-oxo-dodecanoyl-ACP + H+ + NADPH <-> 10-methyl-3-hydroxy-dodecanoyl-ACP + NADP+ in the cytosol. 10-methyl-3-oxo-dodecanoyl-ACPNADP+ oxidoreductase (EC 1.1.1.100), encoded by A13W_RS24010 or A13W_RS23380.
- 10-methyl-3-hydroxy-dodecanoyl-ACP -> 10-methyl-trans-dodec-2-enoyl-ACP + H2O in the cytosol. 10-methyl-3-hydroxy-dodecanoyl-ACP hydro-lyase (EC 4.2.1.59), no gene assigned.
- 10-methyl-trans-dodec-2-enoyl-ACP + H+ + NADH -> 10-methyl-dodecanoyl-ACP + NAD+ in the cytosol. 10-methyl-trans-dodec-2-enoyl-ACPNAD+ oxidoreductase (A-specific) (EC 1.3.1.9), encoded by A13W_RS01725.
- 4-methyl-pentanoyl-ACP + H+ + Malonyl-[acyl-carrier protein] -> 6-methyl-3-oxo-heptanoyl-ACP + acyl carrier protein + CO2 in the cytosol. 4-methyl-pentanoyl-ACPmalonyl-[acyl-carrier-protein] C-acyltransferase (decarboxylating) (EC 2.3.1.41), encoded by A13W_RS23390 and A13W_RS23370.
- 6-methyl-3-oxo-heptanoyl-ACP + H+ + NADPH <-> 6-methyl-3-hydroxy-heptanoyl-ACP + NADP+ in the cytosol. 6-methyl-3-oxo-heptanoyl-ACPNADP+ oxidoreductase (EC 1.1.1.100), encoded by A13W_RS23380 or A13W_RS24010.
- Butyryl-ACP (n-C4:0ACP) + H+ + Malonyl-[acyl-carrier protein] -> 3-Oxohexanoyl-[acyl-carrier protein] + acyl carrier protein + CO2 in the cytosol. 3-oxoacyl-[acyl-carrier-protein] synthase (n-C6:0) (EC 2.3.1.41), encoded by (A13W_RS23390 and A13W_RS23370) or A13W_RS18095.
- 3-Oxohexanoyl-[acyl-carrier protein] + H+ + NADPH <-> (R)-3-Hydroxyhexanoyl-[acyl-carrier protein] + NADP+ in the cytosol. 3-oxoacyl-[acyl-carrier-protein] reductase (n-C6:0) (EC 1.1.1.100), encoded by A13W_RS23380 or A13W_RS24010.
- (R)-3-Hydroxyhexanoyl-[acyl-carrier protein] -> H2O + trans-Hex-2-enoyl-[acyl-carrier protein] in the cytosol. 3-hydroxyacyl-[acyl-carrier-protein] dehydratase (n-C6:0) (EC 4.2.1.59), no gene assigned.
- H+ + NADH + trans-Hex-2-enoyl-[acyl-carrier protein] -> Hexanoyl-ACP (n-C6:0ACP) + NAD+ in the cytosol. enoyl-[acyl-carrier-protein] reductase (NADH) (n-C6:0) (EC 1.3.1.9), encoded by A13W_RS01725.
- H+ + Hexanoyl-ACP (n-C6:0ACP) + Malonyl-[acyl-carrier protein] -> 3-Oxooctanoyl-[acyl-carrier protein] + acyl carrier protein + CO2 in the cytosol. 3-oxoacyl-[acyl-carrier-protein] synthase (n-C8:0) (EC 2.3.1.41), encoded by (A13W_RS23370 and A13W_RS23390) or A13W_RS18095.
- 3-Oxooctanoyl-[acyl-carrier protein] + H+ + NADPH <-> (R)-3-Hydroxyoctanoyl-[acyl-carrier protein] + NADP+ in the cytosol. 3-oxoacyl-[acyl-carrier-protein] reductase (n-C8:0) (EC 1.1.1.100), encoded by A13W_RS24010 or A13W_RS23380.
- (R)-3-Hydroxyoctanoyl-[acyl-carrier protein] -> H2O + trans-Oct-2-enoyl-[acyl-carrier protein] in the cytosol. 3-hydroxyacyl-[acyl-carrier-protein] dehydratase (n-C8:0) (EC 4.2.1.59), no gene assigned.
- H+ + NADH + trans-Oct-2-enoyl-[acyl-carrier protein] -> NAD+ + Octanoyl-ACP (n-C8:0ACP) in the cytosol. enoyl-[acyl-carrier-protein] reductase (NADH) (n-C8:0) (EC 1.3.1.9), encoded by A13W_RS01725.
- 6-methyl-heptanoyl-ACP + H+ + Malonyl-[acyl-carrier protein] -> 8-methyl-3-oxo-nonanoyl-ACP + acyl carrier protein + CO2 in the cytosol. 6-methyl-heptanoyl-ACPmalonyl-[acyl-carrier-protein] C-acyltransferase (decarboxylating) (EC 2.3.1.41), encoded by A13W_RS23370 and A13W_RS23390.
- 8-methyl-3-oxo-nonanoyl-ACP + H+ + NADPH <-> 8-methyl-3-hydroxy-nonanoyl-ACP + NADP+ in the cytosol. 8-methyl-3-oxo-nonanoyl-ACPNADP+ oxidoreductase (EC 1.1.1.100), encoded by A13W_RS24010 or A13W_RS23380.
- 8-methyl-nonanoyl-ACP + H+ + Malonyl-[acyl-carrier protein] -> 10-methyl-3-oxo-undecanoyl-ACP + acyl carrier protein + CO2 in the cytosol. 8-methyl-nonanoyl-ACPmalonyl-[acyl-carrier-protein] C-acyltransferase (decarboxylating) (EC 2.3.1.41), encoded by A13W_RS23370 and A13W_RS23390.
- 10-methyl-3-oxo-undecanoyl-ACP + H+ + NADPH <-> 10-methyl-3-hydroxy-undecanoyl-ACP + NADP+ in the cytosol. 10-methyl-3-oxo-undecanoyl-ACPNADP+ oxidoreductase (EC 1.1.1.100), encoded by A13W_RS24010 or A13W_RS23380.
- Acetyl-ACP + H+ + Malonyl-[acyl-carrier protein] -> acyl carrier protein + Acetoacetyl-ACP + CO2 in the cytosol. beta-ketoacyl-ACP synthase (EC 2.3.1.41), encoded by (A13W_RS23370 and A13W_RS23390) or A13W_RS18095.
- Acetoacetyl-ACP + H+ + NADPH <-> (3R)-3-Hydroxyacyl-[acyl-carrier protein] + NADP+ in the cytosol. 3-oxoacyl-[acyl-carrier-protein] reductase (n-C4:0) (EC 1.1.1.100), encoded by A13W_RS23380 or A13W_RS24010.
- (3R)-3-Hydroxyacyl-[acyl-carrier protein] -> But-2-enoyl-[acyl-carrier protein] + H2O in the cytosol. 3-hydroxyacyl-[acyl-carrier-protein] dehydratase (n-C4:0) (EC 4.2.1.59), no gene assigned.
- But-2-enoyl-[acyl-carrier protein] + H+ + NADH -> Butyryl-ACP (n-C4:0ACP) + NAD+ in the cytosol. enoyl-[acyl-carrier-protein] reductase (NADH) (n-C4:0) (EC 1.3.1.9), encoded by A13W_RS01725.
- 12-methyl-trans-tridec-2-enoyl-ACP + H+ + NADH -> 12-methyl-tridecanoyl-ACP + NAD+ in the cytosol. 12-methyl-trans-tridec-2-enoyl-ACPNAD+ oxidoreductase (A-specific) (EC 1.3.1.9), encoded by A13W_RS01725.
- 14-methyl-trans-pentadec-2-enoyl-ACP + H+ + NADH -> 14-methyl-pentadecanoyl-ACP + NAD+ in the cytosol. 14-methyl-trans-pentadec-2-enoyl-ACPNAD+ oxidoreductase (A-specific) (EC 1.3.1.9), encoded by A13W_RS01725.
- 4-methyl-trans-pent-2-enoyl-ACP + H+ + NADH -> 4-methyl-pentanoyl-ACP + NAD+ in the cytosol. 4-methyl-trans-pent-2-enoyl-ACPNAD+ oxidoreductase (A-specific) (EC 1.3.1.9), encoded by A13W_RS01725.
- 6-methyl-trans-hept-2-enoyl-ACP + H+ + NADH -> 6-methyl-heptanoyl-ACP + NAD+ in the cytosol. 6-methyl-trans-hept-2-enoyl-ACPNAD+ oxidoreductase (A-specific) (EC 1.3.1.9), encoded by A13W_RS01725.
- 8-methyl-trans-non-2-enoyl-ACP + H+ + NADH -> 8-methyl-nonanoyl-ACP + NAD+ in the cytosol. 8-methyl-trans-non-2-enoyl-ACPNAD+ oxidoreductase (A-specific) (EC 1.3.1.9), encoded by A13W_RS01725.
- 2-Methylprop-2-enoyl-CoA + H2O -> (S)-3-Hydroxyisobutyryl-CoA in the cytosol. 3-hydroxyacyl-CoA dehydratase (3-hydroxyisobutyryl-CoA) (EC 4.2.1.17), encoded by A13W_RS10100 or A13W_RS18010.
- 2-methylcrotonoyl-CoA(4-) + H2O <-> (2S,3S)-3-hydroxy-2-methylbutanoyl-CoA(4-) in the cytosol. 2-Methylprop-2-enoyl-CoA (2-Methylbut-2-enoyl-CoA) (EC 4.2.1.17), encoded by A13W_RS10100 or A13W_RS18010.
- (2S,3S)-3-hydroxy-2-methylbutanoyl-CoA(4-) + NAD+ <-> 2-methylacetoacetyl-CoA(4-) + H+ + NADH in the cytosol. 3-hydroxyacyl-CoA dehydrogenase (2-Methylacetoacetyl-CoA) (EC 1.1.1.35), encoded by ((A13W_RS18010 or A13W_RS10100) and unknown gene) or (A13W_RS18010 or A13W_RS10100).
- ATP + CoA + tetradecanoate (n-C14:0) -> AMP + Diphosphate + Tetradecanoyl-CoA (n-C14:0CoA) in the cytosol. Fatty-Acid- Coenzyme A Ligase (Tetradecanoate) (EC 6.2.1.3), encoded by WP_001295492.1 or A13W_RS21260.
- ATP + CoA + Hexadecanoate (n-C16:0) -> AMP + Palmitoyl-CoA (n-C16:0CoA) + Diphosphate in the cytosol. C160 Fatty Acid Activation (EC 6.2.1.3), encoded by A13W_RS21260 or WP_001295492.1.
- ATP + CoA + Hexadecenoate (n-C16:1) <-> AMP + Hexadecenoyl-CoA (n-C16:1CoA) + Diphosphate in the cytosol. Fatty-Acid- Coenzyme A Ligase (Hexadecenoate), encoded by A13W_RS21260 or WP_001295492.1.
- ATP + CoA + octadecanoate (n-C18:0) -> AMP + Diphosphate + Stearoyl-CoA (n-C18:0CoA) in the cytosol. C180 Fatty Acid Activation (EC 6.2.1.3), encoded by A13W_RS21260 or WP_001295492.1.
- ATP + CoA + octadecenoate (n-C18:1) -> AMP + Octadecenoyl-CoA (n-C18:1CoA) + Diphosphate in the cytosol. C181 Fatty Acid Activation (EC 6.2.1.3), encoded by WP_001295492.1 or A13W_RS21260.
- ATP + CoA + Fatty acid (Anteiso-C15:0) <-> fa4coa,Anteiso-C15:0 CoA Anteisopentadecanoyl-CoA + AMP + Diphosphate in the cytosol. fatty-acid--CoA ligase (ANTEISO15) (EC 6.2.1.3), encoded by WP_001295492.1 or A13W_RS21260.
- ATP + CoA + Fatty acid (Anteiso-C17:0) <-> fa12coa,Anteiso-C17:0 CoA Anteisoheptadecanoyl-CoA + AMP + Diphosphate in the cytosol. fatty-acid--CoA ligase (ANTEISO17) (EC 6.2.1.3), encoded by WP_001295492.1 or A13W_RS21260.
- ATP + CoA + Fatty acid (Iso-C14:0) <-> AMP + fa1coa,Iso-C14:0 CoA Isotetradecanoyl-CoA + Diphosphate in the cytosol. fatty-acid--CoA ligase (ISO14) (EC 6.2.1.3), encoded by A13W_RS21260 or WP_001295492.1.
- ATP + CoA + Fatty acid (Iso-C15:0) <-> AMP + fa3coa,Iso-C15:0 CoA Isopentadecanoyl-CoA + Diphosphate in the cytosol. fatty-acid--CoA ligase (ISO15) (EC 6.2.1.3), encoded by A13W_RS21260 or WP_001295492.1.
- ATP + CoA + Fatty acid (iso-C16:0) <-> AMP + fa6coa,Iso-C16:0 CoA Isohexadecanoyl-CoA + Diphosphate in the cytosol. fatty-acid--CoA ligase (ISO16) (EC 6.2.1.3), encoded by WP_001295492.1 or A13W_RS21260.
- ATP + CoA + Fatty acid (Iso-C17:0) <-> AMP + fa11coa, Iso-C17:0 CoA Isoheptadecanoyl-CoA + Diphosphate in the cytosol. fatty-acid--CoA ligase (ISO17) (EC 6.2.1.3), encoded by A13W_RS21260 or WP_001295492.1.
- Acetoacetyl-CoA + H+ + NADH <-> (S)-3-hydroxybutanoyl-CoA(4-) + NAD+ in the cytosol. 3-hydroxyacyl-CoA dehydrogenase (acetoacetyl-CoA) (EC 1.1.1.35), encoded by ((A13W_RS18010 or A13W_RS10100) and unknown gene) or (A13W_RS18010 or A13W_RS10100).
- (S)-3-hydroxybutanoyl-CoA(4-) <-> crotonoyl-CoA(4-) + H2O in the cytosol. 3-hydroxyacyl-CoA dehydratase (3-hydroxybutanoyl-CoA) (EC 4.2.1.17), encoded by A13W_RS18010 or A13W_RS10100.
- 3-Oxohexanoyl-CoA + H+ + NADH <-> (S)-3-Hydroxyhexanoyl-CoA + NAD+ in the cytosol. 3-hydroxyacyl-CoA dehydrogenase (3-oxohexanoyl-CoA) (EC 1.1.1.35), encoded by (unknown gene and (A13W_RS10100 or A13W_RS18010)) or (A13W_RS10100 or A13W_RS18010).
- 3-Oxooctanoyl-CoA + H+ + NADH <-> (S)-3-Hydroxyoctanoyl-CoA + NAD+ in the cytosol. 3-hydroxyacyl-CoA dehydrogenase (3-oxooctanoyl-CoA) (EC 1.1.1.35), encoded by ((A13W_RS18010 or A13W_RS10100) and unknown gene) or (A13W_RS18010 or A13W_RS10100).
- (S)-3-Hydroxyoctanoyl-CoA <-> H2O + trans-Oct-2-enoyl-CoA in the cytosol. 3-hydroxyacyl-CoA dehydratase (3-hydroxyoctanoyl-CoA) (EC 4.2.1.17), encoded by A13W_RS18010 or A13W_RS10100.
- 3-Oxodecanoyl-CoA + H+ + NADH <-> (S)-3-Hydroxydecanoyl-CoA + NAD+ in the cytosol. 3-hydroxyacyl-CoA dehydrogenase (3-oxodecanoyl-CoA) (EC 1.1.1.35), encoded by (unknown gene and (A13W_RS10100 or A13W_RS18010)) or (A13W_RS10100 or A13W_RS18010).
- (S)-3-Hydroxydecanoyl-CoA <-> trans-Dec-2-enoyl-CoA + H2O in the cytosol. 3-hydroxyacyl-CoA dehydratase (3-hydroxydecanoyl-CoA) (EC 4.2.1.17), encoded by A13W_RS18010 or A13W_RS10100.
- 3-Oxododecanoyl-CoA + H+ + NADH <-> (S)-3-Hydroxydodecanoyl-CoA + NAD+ in the cytosol. 3-hydroxyacyl-CoA dehydrogenase (3-oxododecanoyl-CoA) (EC 1.1.1.35), encoded by (unknown gene and (A13W_RS18010 or A13W_RS10100)) or (A13W_RS10100 or A13W_RS18010).
- (S)-3-Hydroxydodecanoyl-CoA <-> trans-Dodec-2-enoyl-CoA + H2O in the cytosol. 3-hydroxyacyl-CoA dehydratase (3-hydroxydodecanoyl-CoA) (EC 4.2.1.17), encoded by A13W_RS18010 or A13W_RS10100.
- 3-Oxotetradecanoyl-CoA + H+ + NADH <-> (S)-3-Hydroxytetradecanoyl-CoA + NAD+ in the cytosol. 3-hydroxyacyl-CoA dehydrogenase (3-oxotetradecanoyl-CoA) (EC 1.1.1.35), encoded by ((A13W_RS10100 or A13W_RS18010) and unknown gene) or (A13W_RS10100 or A13W_RS18010).
- (S)-3-Hydroxytetradecanoyl-CoA <-> H2O + trans-Tetradec-2-enoyl-CoA in the cytosol. 3-hydroxyacyl-CoA dehydratase (3-hydroxytetradecanoyl-CoA) (EC 4.2.1.17), encoded by A13W_RS18010 or A13W_RS10100.
- 3-oxopalmitoyl-CoA(4-) + H+ + NADH <-> (S)-3-Hydroxyhexadecanoyl-CoA + NAD+ in the cytosol. 3-hydroxyacyl-CoA dehydrogenase (3-oxohexadecanoyl-CoA) (EC 1.1.1.35), encoded by (unknown gene and (A13W_RS18010 or A13W_RS10100)) or (A13W_RS18010 or A13W_RS10100).
- (S)-3-Hydroxyhexadecanoyl-CoA <-> H2O + trans-Hexadec-2-enoyl-CoA in the cytosol. 3-hydroxyacyl-CoA dehydratase (3-hydroxyhexadecanoyl-CoA) (EC 4.2.1.17), encoded by A13W_RS10100 or A13W_RS18010.
- (3S)-3-Hydroxyadipyl-CoA + NAD+ -> H+ + NADH + 3-Oxoadipyl-CoA in the cytosol. 3-hydroxyadipyl-CoA dehydrogenase (NADH) (EC 1.1.1.35), encoded by ((A13W_RS10100 or A13W_RS18010) and unknown gene) or (A13W_RS10100 or A13W_RS18010).
- docosanoylcoa + H2O <-> CoA + Behenic acid + H+ in the cytosol. Palmitoyl Coenzyme A Hydrolase, encoded by WP_000419030.1 or A13W_RS18865 or A13W_RS05315.
- H2O + tetracosanoyl-CoA (n-C24:0CoA) <-> CoA + H+ + lignocerate in the cytosol. Palmitoyl Coenzyme A Hydrolase (EC 3.1.2.2), encoded by A13W_RS05315 or A13W_RS18865 or WP_000419030.1.
- H2O + nervonyl coenzyme A <-> CoA + H+ + nervonate in the cytosol. RE3237, encoded by WP_000419030.1 or A13W_RS18865 or A13W_RS05315.
- 11-cis-eicosenoyl-CoA + H2O <-> Eicosenoic acid + CoA + H+ in the cytosol. RE3238, encoded by A13W_RS05315 or A13W_RS18865 or WP_000419030.1.
- cis-13-docosenoyl-CoA + H2O <-> CoA + docosenoic acid (C22:1) + H+ in the cytosol. RE3239, encoded by WP_000419030.1 or A13W_RS18865 or A13W_RS05315.